# Cardiolipin Biosynthesis CL(22:5(4Z,7Z,10Z,13Z,16Z)/18:0/22:6(4Z,7Z,10Z,13Z,16Z,19Z)/20:4(5Z,8Z,11Z,14Z)) (SMP0239044)

Organism: Homo sapiens
Category: Metabolite Pathway / Metabolic

## Description
Cardiolipin (CL) is an important component of the inner mitochondrial membrane where it constitutes about 20% of the total lipid composition. It is essential for the optimal function of numerous enzymes that are involved in mitochondrial energy metabolism (Wikipedia). Cardiolipin biosynthesis occurs mainly in the mitochondria, but there also exists an alternative synthesis route for CDP-diacylglycerol that takes place in the endoplasmic reticulum. This second route may supplement this pathway. All membrane-localized enzymes are coloured dark green in the image. First, dihydroxyacetone phosphate (or glycerone phosphate) from glycolysis is used by the cytosolic enzyme glycerol-3-phosphate dehydrogenase [NAD(+)] to synthesize sn-glycerol 3-phosphate. Second, the mitochondrial outer membrane enzyme glycerol-3-phosphate acyltransferase esterifies an acyl-group to the sn-1 position of sn-glycerol 3-phosphate to form 1-acyl-sn-glycerol 3-phosphate (lysophosphatidic acid or LPA). Third, the enzyme 1-acyl-sn-glycerol-3-phosphate acyltransferase converts LPA into phosphatidic acid (PA or 1,2-diacyl-sn-glycerol 3-phosphate) by esterifying an acyl-group to the sn-2 position of the glycerol backbone. PA is then transferred to the inner mitochondrial membrane to continue cardiolipin synthesis. Fourth, magnesium-dependent phosphatidate cytidylyltransferase catalyzes the conversion of PA into CDP-diacylglycerol. Fifth, CDP-diacylglycerol--glycerol-3-phosphate 3-phosphatidyltransferase synthesizes phosphatidylglycerophosphate (PGP). Sixth, phosphatidylglycerophosphatase and protein-tyrosine phosphatase dephosphorylates PGP to form phosphatidylglycerol (PG). Last, cardiolipin synthase catalyzes the synthesis of cardiolipin by transferring a phosphatidyl group from a second CDP-diacylglycerol to PG. It requires a divalent metal cation cofactor.

## Proteins
Glycerol-3-phosphate dehydrogenase [NAD(+)], cytoplasmic (GPD1, P21695); 1-Acyl-sn-glycerol-3-phosphate acyltransferase epsilon (AGPAT5, Q9NUQ2); Phosphatidate cytidylyltransferase 2 (CDS2, O95674); CDP-diacylglycerol--glycerol-3-phosphate 3-phosphatidyltransferase, mitochondrial (PGS1, Q32NB8); Phosphatidylglycerophosphatase and protein-tyrosine phosphatase 1 (PTPMT1, Q8WUK0); Cardiolipin synthase (CRLS1, Q9UJA2); Glycerol-3-phosphate acyltransferase

## Genes in the diagram
GPAM

## Metabolites
CDP-DG(22:5(4Z,7Z,10Z,13Z,16Z)/18:0); CDP-DG(22:6(4Z,7Z,10Z,13Z,16Z,19Z)/20:4(5Z,8Z,11Z,14Z)); Coenzyme A; Cytidine monophosphate; Cytidine triphosphate; Dihydroxyacetone phosphate; Glycerol 3-phosphate; Hydrogen Ion; LysoPA(22:5(4Z,7Z,10Z,13Z,16Z)/0:0); NAD; NADH; Osbondoyl-CoA; PA(22:5(4Z,7Z,10Z,13Z,16Z)/18:0); PG(16:0/16:0); PGP(22:5(4Z,7Z,10Z,13Z,16Z)/18:0); Phosphate; Pyrophosphate; Stearoyl-CoA; Water

## Reactions among these elements
1. Dihydroxyacetone phosphate + NADH => Glycerol 3-phosphate + NAD; enzyme: Glycerol-3-phosphate dehydrogenase [NAD(+)], cytoplasmic (GPD1)
2. Osbondoyl-CoA + Glycerol 3-phosphate => Coenzyme A + LysoPA(22:5(4Z,7Z,10Z,13Z,16Z)/0:0); enzyme: Glycerol-3-phosphate acyltransferase (GPAM)
3. LysoPA(22:5(4Z,7Z,10Z,13Z,16Z)/0:0) + Stearoyl-CoA => PA(22:5(4Z,7Z,10Z,13Z,16Z)/18:0) + Coenzyme A; enzyme: 1-Acyl-sn-glycerol-3-phosphate acyltransferase epsilon (AGPAT5)
4. Cytidine triphosphate + PA(22:5(4Z,7Z,10Z,13Z,16Z)/18:0) => Pyrophosphate + CDP-DG(22:5(4Z,7Z,10Z,13Z,16Z)/18:0); enzyme: Phosphatidate cytidylyltransferase 2 (CDS2)
5. CDP-DG(22:5(4Z,7Z,10Z,13Z,16Z)/18:0) + Glycerol 3-phosphate => PGP(22:5(4Z,7Z,10Z,13Z,16Z)/18:0) + Cytidine monophosphate; enzyme: CDP-diacylglycerol--glycerol-3-phosphate 3-phosphatidyltransferase, mitochondrial (PGS1)

## References
PMID 16678169, PMID 21173190, PMID 22409430, PMID 16460752, PMID 24549054, PMID 7772607, PMID 14702039, PMID 17974005